One subsystem of SRR9205634.asm1 (Gibbons-Lab/2021_microbiome_course_data), a genome-scale metabolic model of an organism or community that the file does not name: 17 reactions and 5 genes.
The model file names no subsystems; reactions are grouped by the subsystem or pathway that their identifiers have in BiGG, VMH, KEGG or MetaCyc, so a group may be only a fragment of its pathway.

reaction | equation | compartment | EC | gene rule | PMID
DATP:cytidine 5'-phosphotransferase | Cytidine + DATP -> CMP + DADP + H+ | cytosol | 2.7.1.48 | k141_32_343 | -
DATP:uridine 5'-phosphotransferase | DATP + Uridine -> DADP + H+ + UMP | cytosol | 2.7.1.48 | k141_32_343 | -
DCMP deaminase | DCMP + H2O + H+ -> DUMP + Ammonium | cytosol | 3.5.4.12 | k141_33_58 | -
DCTP:cytidine 5'-phosphotransferase | Cytidine + DCTP -> CMP + DCDP + H+ | cytosol | 2.7.1.48 | k141_32_343 | -
DCTP:uridine 5'-phosphotransferase | DCTP + Uridine -> DCDP + H+ + UMP | cytosol | 2.7.1.48 | k141_32_343 | -
DGTP:cytidine 5'-phosphotransferase | Cytidine + DGTP -> CMP + DGDP + H+ | cytosol | 2.7.1.48 | k141_32_343 | -
DGTP:uridine 5'-phosphotransferase | DGTP + Uridine -> DGDP + H+ + UMP | cytosol | 2.7.1.48 | k141_32_343 | -
Dihydropyrimidinase | 5,6-dihydrouracil + H2O -> N-Carbamoyl-beta-alanine + H+ | cytosol | 3.5.2.2 | k141_15_45 | -
DTTP:cytidine 5'-phosphotransferase | Cytidine + DTTP -> CMP + DTDP + H+ | cytosol | 2.7.1.48 | k141_32_343 | -
DTTP:uridine 5'-phosphotransferase | DTTP + Uridine -> DTDP + H+ + UMP | cytosol | 2.7.1.48 | k141_32_343 | -
DUTP:cytidine 5'-phosphotransferase | Cytidine + DUTP <-> CMP + DUDP + H+ | cytosol | 2.7.1.48 | k141_32_343 | -
DUTP:uridine 5'-phosphotransferase | DUTP + Uridine -> DUDP + H+ + UMP | cytosol | 2.7.1.48 | k141_32_343 | -
UTP:cytidine 5'-phosphotransferase | Cytidine + UTP -> CMP + H+ + UDP | cytosol | 2.7.1.48 | k141_32_343 | -
UTP:uridine 5'-phosphotransferase | Uridine + UTP -> H+ + UDP + UMP | cytosol | 2.7.1.48 | k141_32_343 | -
ITP:cytidine 5'-phosphotransferase | Cytidine + ITP -> CMP + H+ + IDP | cytosol | 2.7.1.48 | k141_24_32 or k141_32_343 | -
Pyruvate kinase(5) | H+ + IDP + Phosphoenolpyruvate -> ITP + Pyruvate | cytosol | 2.7.1.40 | k141_8_57 | -
Uridine kinase (ITP:Uridine) | ITP + Uridine -> H+ + IDP + UMP | cytosol | 2.7.1.48 | k141_24_32 or k141_32_343 | -

Genes: k141_32_343, k141_33_58, k141_15_45, k141_24_32, k141_8_57

Subsystem: Pyrimidine metabolism